Roseburia_intestinalis_L1-82_fna_assembly_RAST_fbamodel_SEED_model (hzauzqy/Exogenous-Nutrients): Pentose and glucuronate interconversions
Organism: Roseburia intestinalis
16 reactions and 15 genes.
The model file names no subsystems; reactions are grouped by the subsystem or pathway that their identifiers have in BiGG, VMH, KEGG or MetaCyc, so a group may be only a fragment of its pathway.

reaction | equation | compartment | EC | gene rule | PMID
rxn00211_c0: UDP glucose NAD plus 6 oxidoreductase | H2O + UDP-glucose + 2 NAD ⇌ 3 H+ + 2 NADH + UDPglucuronate | cytosol_0 | 1.1.1.22 | COBRAProtein197 | -
rxn01199_c0: ATP:D-xylulose 5-phosphotransferase | ATP + D-Lyxulose → H+ + ADP + D-Xylulose5-phosphate | cytosol_0 | 2.7.1.17 | COBRAProtein214 | -
rxn04082_c0: L-ribulose-5-phosphate 4-epimerase | L-ribulose-5-phosphate ⇌ D-Xylulose5-phosphate | cytosol_0 | 5.1.3.4 | COBRAProtein222 | -
rxn01114_c0: ATP:D-ribulose 5-phosphotransferase | ATP + D-Ribulose → H+ + ADP + D-Ribulose5-phosphate | cytosol_0 | 2.7.1.16, 2.7.1.47 | COBRAProtein253 | -
rxn03043_c0: 5-Dehydro-4-deoxy-D-glucuronate ketol-isomerase | 5-Dehydro-4-deoxy-D-glucuronate ⇌ 2,5-Diketo-3-deoxy-D-gluconate | cytosol_0 | 5.3.1.17 | COBRAProtein299 | -
rxn01124_c0: 2-Dehydro-3-deoxy-D-gluconate:NAD+ 5-oxidoreductase | NAD + 2-keto-3-deoxygluconate ⇌ H+ + NADH + 2,5-Diketo-3-deoxy-D-gluconate | cytosol_0 | 1.1.1.125, 1.1.1.127 | COBRAProtein292 | -
rxn01457_c0: D Galacturonate aldose ketose isomerase | D-Galacturonate ⇌ D-Tagaturonate | cytosol_0 | 5.3.1.12 | COBRAProtein422 | -
rxn01857_c0: D-Altronate:NAD+ 3-oxidoreductase | NAD + D-Altronate ⇌ H+ + NADH + D-Tagaturonate | cytosol_0 | 1.1.1.58 | COBRAProtein558 or COBRAProtein558 | -
rxn15293_c0: D-Galacturonate aldose-ketose-isomerase | galacturonate ⇌ D-Tagaturonate | cytosol_0 | 5.3.1.12 | COBRAProtein422 | -
rxn01122_c0: D altronate hydro lyase 2 dehydro 3 deoxy D gluconate forming | D-Altronate → H2O + 2-keto-3-deoxygluconate | cytosol_0 | 4.2.1.7 | COBRAProtein631 | -
rxn01775_c0: D-Mannonate:NAD+ 5-oxidoreductase | NAD + D-Mannonate ⇌ H+ + NADH + D-Fructuronate | cytosol_0 | 1.1.1.57 | COBRAProtein681 or COBRAProtein680 | -
rxn01080_c0: D glucuronate aldose ketose isomerase | Glucuronate ⇌ D-Fructuronate | cytosol_0 | 5.3.1.12 | COBRAProtein422 | -
rxn01291_c0: L-Arabitol:NADP+ 1-oxidoreductase | NADP + L-Lyxitol ⇌ H+ + NADPH + L-Arabinose | cytosol_0 | 1.1.1.21 | COBRAProtein707 | -
rxn01292_c0: L Arabinose aldose ketose isomerase | L-Arabinose ⇌ L-Ribulose | cytosol_0 | 5.3.1.4 | COBRAProtein334 | -
rxn01763_c0: ATP:L-ribulose 5-phosphotransferase | ATP + L-Ribulose → H+ + ADP + L-ribulose-5-phosphate | cytosol_0 | 2.7.1.16 | COBRAProtein253 | -
rxn03885_c0: D-mannonate hydro-lyase | D-Mannonate → H2O + 2-keto-3-deoxygluconate | cytosol_0 | 4.2.1.8 | COBRAProtein721 or COBRAProtein720 | -